Latilactobacillus_fuchuensis_ELA214068_testmultiplegenomes (TheMEMOLab/SalmonMicrobialGenomeAtlas_SMGA): Pentose phosphate pathway
Organism: Latilactobacillus fuchuensis
17 reactions and 16 genes.

reaction | equation | compartment | EC | gene rule | PMID
DRBK: Deoxyribokinase | ATP + 2-deoxy-D-ribose -> 2-deoxy-D-ribose 5-phosphate(2-) + ADP + H+ | cytosol | 2.7.1.15 | Latilactobacillus_fuchuensis_ELA214068__testmultiplegenomes.RAST.CDS.849 or Latilactobacillus_fuchuensis_ELA214068__testmultiplegenomes.RAST.CDS.271 | -
DRPAr: 2-Deoxy-D-ribose-5-phosphate acetaldehyde-lyase | 2-deoxy-D-ribose 5-phosphate(2-) <-> Acetaldehyde + Glyceraldehyde 3-phosphate | cytosol | - | Latilactobacillus_fuchuensis_ELA214068__testmultiplegenomes.RAST.CDS.268 | -
EDA_R: 2-dehydro-3-deoxy-D-gluconate-6-phosphate | 2-Dehydro-3-deoxy-D-gluconate 6-phosphate <-> Glyceraldehyde 3-phosphate + Pyruvate | cytosol | - | Latilactobacillus_fuchuensis_ELA214068__testmultiplegenomes.RAST.CDS.1799 | -
TALA: Transaldolase | Glyceraldehyde 3-phosphate + Sedoheptulose 7-phosphate <-> D-Erythrose 4-phosphate + D-Fructose 6-phosphate | cytosol | 2.2.1.2 | - | -
FBA3: Sedoheptulose 1,7-bisphosphate D-glyceraldehyde-3-phosphate-lyase | Sedoheptulose 1,7-bisphosphate <-> Dihydroxyacetone phosphate + D-Erythrose 4-phosphate | cytosol | 4.1.2, 4.1.2.13 | Latilactobacillus_fuchuensis_ELA214068__testmultiplegenomes.RAST.CDS.161 | -
G6PDH2r: Glucose 6-Phosphate Dehydrogenase | D-Glucose 6-phosphate + NADP+ <-> 6-phospho-D-glucono-1,5-lactone + H+ + NADPH | cytosol | 1.1.1.363, 1.1.1.49 | Latilactobacillus_fuchuensis_ELA214068__testmultiplegenomes.RAST.CDS.1164 | -
PGL: 6-Phosphogluconolactonase | 6-phospho-D-glucono-1,5-lactone + H2O -> 6-Phospho-D-gluconate + H+ | cytosol | 3.1.1.31 | Latilactobacillus_fuchuensis_ELA214068__testmultiplegenomes.RAST.CDS.518 | -
GND: Phosphogluconate Dehydrogenase | 6-Phospho-D-gluconate + NADP+ -> CO2 + NADPH + D-ribulose 5-phosphate(2-) | cytosol | 1.1.1.351, 1.1.1.44 | (Latilactobacillus_fuchuensis_ELA214068__testmultiplegenomes.RAST.CDS.1222 or Latilactobacillus_fuchuensis_ELA214068__testmultiplegenomes.RAST.CDS.391) or (Latilactobacillus_fuchuensis_ELA214068__testmultiplegenomes.RAST.CDS.1222 or Latilactobacillus_fuchuensis_ELA214068__testmultiplegenomes.RAST.CDS.391) | -
RPE: Ribulose 5-Phosphate 3-Epimerase | D-ribulose 5-phosphate(2-) <-> D-xylulose 5-phosphate(2-) | cytosol | 5.1.3.1 | Latilactobacillus_fuchuensis_ELA214068__testmultiplegenomes.RAST.CDS.1366 | -
XU5PG3PL: D-Xylulose 5-phosphate D-glyceraldehyde-3-phosphate-lyase | phosphate + D-xylulose 5-phosphate(2-) -> Acetyl phosphate + Glyceraldehyde 3-phosphate + H2O | cytosol | - | Latilactobacillus_fuchuensis_ELA214068__testmultiplegenomes.RAST.CDS.386 | -
RPI: Ribose-5-Phosphate Isomerase | alpha-D-Ribose 5-phosphate <-> D-ribulose 5-phosphate(2-) | cytosol | 5.3.1.6 | Latilactobacillus_fuchuensis_ELA214068__testmultiplegenomes.RAST.CDS.1704 | -
GND2: phosphogluconate dehydrogenase, NAD-dependent | 6-Phospho-D-gluconate + NAD+ -> CO2 + NADH + D-ribulose 5-phosphate(2-) | cytosol | - | Latilactobacillus_fuchuensis_ELA214068__testmultiplegenomes.RAST.CDS.391 or Latilactobacillus_fuchuensis_ELA214068__testmultiplegenomes.RAST.CDS.1222 | -
GNK: gluconokinase | ATP + D-gluconate -> 6-Phospho-D-gluconate + ADP + H+ | cytosol | 2.7.1.12 | Latilactobacillus_fuchuensis_ELA214068__testmultiplegenomes.RAST.CDS.392 | -
PFK_3: ATPSedoheptulose 7-phosphate 1-phosphotransferase | ATP + Sedoheptulose 7-phosphate -> ADP + H+ + Sedoheptulose 1,7-bisphosphate | cytosol | 2.7.1, 2.7.1.11 | Latilactobacillus_fuchuensis_ELA214068__testmultiplegenomes.RAST.CDS.1070 | -
RBK: Ribokinase | ATP + D-ribose -> ADP + H+ + alpha-D-Ribose 5-phosphate | cytosol | 2.7.1.15 | Latilactobacillus_fuchuensis_ELA214068__testmultiplegenomes.RAST.CDS.849 or Latilactobacillus_fuchuensis_ELA214068__testmultiplegenomes.RAST.CDS.271 | -
PRPPS: Phosphoribosylpyrophosphate Synthetase | ATP + alpha-D-Ribose 5-phosphate <-> AMP + H+ + 5-Phospho-alpha-D-ribose 1-diphosphate | cytosol | 2.7.6.1 | Latilactobacillus_fuchuensis_ELA214068__testmultiplegenomes.RAST.CDS.746 | -
XYLK: Xylulokinase | ATP + D-xylulose -> ADP + H+ + D-xylulose 5-phosphate(2-) | cytosol | 2.7.1.17 | Latilactobacillus_fuchuensis_ELA214068__testmultiplegenomes.RAST.CDS.1803 | -